Reactions with no subsystem in an organism or community that the file does not name (part 2 of 8)
Subsystem of Model Exported from COBRA Toolbox (Yu-sysbio/iBag), a genome-scale metabolic model of an organism or community that the file does not name. It holds 1883 reactions and 545 genes.

- But_2_enoyl_ACP + H+ + NADH => pmet_R0151_REV in the cytosol. butyryl-[acp]:NAD+ trans-2-oxidoreductase (reversible) (arm), encoded by Bcoa_0328 or Bcoa_2838.
- 3.9683e-06 prot_G2TMR0 + pmet_R0151_REV => Butyryl_ACP + NAD in the cytosol. butyryl-[acp]:NAD+ trans-2-oxidoreductase (reversible) (No1), encoded by Bcoa_0328.
- Butyryl_ACP + NAD => pmet_R0151 in the cytosol. butyryl-[acp]:NAD+ trans-2-oxidoreductase (arm), encoded by Bcoa_0328 or Bcoa_2838.
- pmet_R0151 + 3.9683e-06 prot_G2TMR0 => But_2_enoyl_ACP + H+ + NADH in the cytosol. butyryl-[acp]:NAD+ trans-2-oxidoreductase (No1), encoded by Bcoa_0328.
- pmet_R0151 + 3.9683e-06 prot_G2TPQ2 => But_2_enoyl_ACP + H+ + NADH in the cytosol. butyryl-[acp]:NAD+ trans-2-oxidoreductase (No2), encoded by Bcoa_2838.
- Butyryl_ACP + Malonyl_ACP => pmet_R0163 in the cytosol. butyryl-[acyl-carrier protein]:malonyl-[acyl-carrier-protein] C-acyltransferase (decarboxylating) (arm), encoded by Bcoa_0360 or Bcoa_1747.
- 0.0059102 prot_G2TNY0 + pmet_R0163 => 3_Oxohexanoyl_ACP + ACP + CO2 in the cytosol. butyryl-[acyl-carrier protein]:malonyl-[acyl-carrier-protein] C-acyltransferase (decarboxylating) (No1), encoded by Bcoa_0360.
- 3_Oxohexanoyl_ACP + H+ + NADPH => pmet_R0164_REV in the cytosol. (3R)-3-Hydroxyhexanoyl-[acyl-carrier-protein]:NADP+ oxidoreductase (reversible) (arm), encoded by Bcoa_0089 or Bcoa_0241 or Bcoa_3064 or Bcoa_3139 or Bcoa_3332.
- 2.5253e-05 prot_G2TJP3 + pmet_R0164_REV => D_3_Hydroxyhexanoyl_ACP + NADP in the cytosol. (3R)-3-Hydroxyhexanoyl-[acyl-carrier-protein]:NADP+ oxidoreductase (reversible) (No1), encoded by Bcoa_0089.
- D_3_Hydroxyhexanoyl_ACP + NADP => pmet_R0164 in the cytosol. (3R)-3-Hydroxyhexanoyl-[acyl-carrier-protein]:NADP+ oxidoreductase (arm), encoded by Bcoa_0089 or Bcoa_0241 or Bcoa_3064 or Bcoa_3139 or Bcoa_3332.
- 2.5253e-05 prot_G2TJP3 + pmet_R0164 => 3_Oxohexanoyl_ACP + H+ + NADPH in the cytosol. (3R)-3-Hydroxyhexanoyl-[acyl-carrier-protein]:NADP+ oxidoreductase (No1), encoded by Bcoa_0089.
- 2.5253e-05 prot_G2TLG4 + pmet_R0164 => 3_Oxohexanoyl_ACP + H+ + NADPH in the cytosol. (3R)-3-Hydroxyhexanoyl-[acyl-carrier-protein]:NADP+ oxidoreductase (No2), encoded by Bcoa_0241.
- 2.5253e-05 prot_G2TNR8 + pmet_R0164 => 3_Oxohexanoyl_ACP + H+ + NADPH in the cytosol. (3R)-3-Hydroxyhexanoyl-[acyl-carrier-protein]:NADP+ oxidoreductase (No3), encoded by Bcoa_3064.
- 2.5253e-05 prot_G2TPW5 + pmet_R0164 => 3_Oxohexanoyl_ACP + H+ + NADPH in the cytosol. (3R)-3-Hydroxyhexanoyl-[acyl-carrier-protein]:NADP+ oxidoreductase (No4), encoded by Bcoa_3139.
- 2.5253e-05 prot_G2TNV3 + pmet_R0164 => 3_Oxohexanoyl_ACP + H+ + NADPH in the cytosol. (3R)-3-Hydroxyhexanoyl-[acyl-carrier-protein]:NADP+ oxidoreductase (No5), encoded by Bcoa_3332.
- D_3_Hydroxyhexanoyl_ACP + 3.6406e-06 prot_G2THW0 => H2O + trans_Hex_2_enoyl_ACP in the cytosol. (3R)-3-Hydroxybutanoyl-[acyl-carrier-protein] hydro-lyase (No1), encoded by Bcoa_1472.
- H+ + NADH + trans_Hex_2_enoyl_ACP => pmet_R0166_REV in the cytosol. hexanoyl-[acp]:NAD+ trans-2-oxidoreductase (reversible) (arm), encoded by Bcoa_0328 or Bcoa_2838.
- 3.9683e-06 prot_G2TMR0 + pmet_R0166_REV => Hexanoyl_ACP + NAD in the cytosol. hexanoyl-[acp]:NAD+ trans-2-oxidoreductase (reversible) (No1), encoded by Bcoa_0328.
- Hexanoyl_ACP + NAD => pmet_R0166 in the cytosol. hexanoyl-[acp]:NAD+ trans-2-oxidoreductase (arm), encoded by Bcoa_0328 or Bcoa_2838.
- 3.9683e-06 prot_G2TMR0 + pmet_R0166 => H+ + NADH + trans_Hex_2_enoyl_ACP in the cytosol. hexanoyl-[acp]:NAD+ trans-2-oxidoreductase (No1), encoded by Bcoa_0328.
- 3.9683e-06 prot_G2TPQ2 + pmet_R0166 => H+ + NADH + trans_Hex_2_enoyl_ACP in the cytosol. hexanoyl-[acp]:NAD+ trans-2-oxidoreductase (No2), encoded by Bcoa_2838.
- Hexanoyl_ACP + Malonyl_ACP => pmet_R0167 in the cytosol. hexanoyl-[acyl-carrier protein]:malonyl-[acyl-carrier-protein] C-acyltransferase (decarboxylating)  (arm), encoded by Bcoa_0360 or Bcoa_1747.
- 0.0059102 prot_G2TNY0 + pmet_R0167 => 3_Oxooctanoyl_ACP + ACP + CO2 in the cytosol. hexanoyl-[acyl-carrier protein]:malonyl-[acyl-carrier-protein] C-acyltransferase (decarboxylating)  (No1), encoded by Bcoa_0360.
- 3_Oxooctanoyl_ACP + H+ + NADPH => pmet_R0155 in the cytosol. (3R)-3-Hydroxyoctanoyl-[acyl-carrier-protein]:NADP+ oxidoreductase (arm), encoded by Bcoa_0089 or Bcoa_0241 or Bcoa_3064 or Bcoa_3139 or Bcoa_3332.
- 2.5253e-05 prot_G2TJP3 + pmet_R0155 => (3R)_3_Hydroxyoctanoyl_ACP + NADP in the cytosol. (3R)-3-Hydroxyoctanoyl-[acyl-carrier-protein]:NADP+ oxidoreductase (No1), encoded by Bcoa_0089.
- (3R)_3_Hydroxyoctanoyl_ACP + 3.6406e-06 prot_G2THW0 => H2O + trans_Oct_2_enoyl_ACP in the cytosol. (3R)-3-Hydroxybutanoyl-[acyl-carrier-protein] hydro-lyase; (3R)-3-Hydroxyoctanoyl-[acyl-carrier-protein] hydro-lyase (No1), encoded by Bcoa_1472.
- H+ + NADH + trans_Oct_2_enoyl_ACP => pmet_R0168_REV in the cytosol. octanoyl-[acp]:NAD+ trans-2-oxidoreductase (reversible) (arm), encoded by Bcoa_0328 or Bcoa_2838.
- 3.9683e-06 prot_G2TMR0 + pmet_R0168_REV => NAD + Octanoyl_ACP in the cytosol. octanoyl-[acp]:NAD+ trans-2-oxidoreductase (reversible) (No1), encoded by Bcoa_0328.
- NAD + Octanoyl_ACP => pmet_R0168 in the cytosol. octanoyl-[acp]:NAD+ trans-2-oxidoreductase (arm), encoded by Bcoa_0328 or Bcoa_2838.
- 3.9683e-06 prot_G2TMR0 + pmet_R0168 => H+ + NADH + trans_Oct_2_enoyl_ACP in the cytosol. octanoyl-[acp]:NAD+ trans-2-oxidoreductase (No1), encoded by Bcoa_0328.
- 3.9683e-06 prot_G2TPQ2 + pmet_R0168 => H+ + NADH + trans_Oct_2_enoyl_ACP in the cytosol. octanoyl-[acp]:NAD+ trans-2-oxidoreductase (No2), encoded by Bcoa_2838.
- Malonyl_ACP + Octanoyl_ACP => pmet_R0169 in the cytosol. Octanoyl-[acyl-carrier protein]:malonyl-[acyl-carrier-protein] C-acyltransferase (decarboxylating) (arm), encoded by Bcoa_0360 or Bcoa_1747.
- 0.0059102 prot_G2TNY0 + pmet_R0169 => 3_Oxodecanoyl_ACP + ACP + CO2 in the cytosol. Octanoyl-[acyl-carrier protein]:malonyl-[acyl-carrier-protein] C-acyltransferase (decarboxylating) (No1), encoded by Bcoa_0360.
- 3_Oxodecanoyl_ACP + H+ + NADPH => pmet_R0153_REV in the cytosol. (3R)-3-Hydroxydecanoyl-[acyl-carrier-protein]:NADP+ oxidoreductase (reversible) (arm), encoded by Bcoa_0089 or Bcoa_0241 or Bcoa_3064 or Bcoa_3139 or Bcoa_3332.
- 2.5253e-05 prot_G2TJP3 + pmet_R0153_REV => (3R)_3_Hydroxydecanoyl_ACP + NADP in the cytosol. (3R)-3-Hydroxydecanoyl-[acyl-carrier-protein]:NADP+ oxidoreductase (reversible) (No1), encoded by Bcoa_0089.
- (3R)_3_Hydroxydecanoyl_ACP + NADP => pmet_R0153 in the cytosol. (3R)-3-Hydroxydecanoyl-[acyl-carrier-protein]:NADP+ oxidoreductase (arm), encoded by Bcoa_0089 or Bcoa_0241 or Bcoa_3064 or Bcoa_3139 or Bcoa_3332.
- 2.5253e-05 prot_G2TJP3 + pmet_R0153 => 3_Oxodecanoyl_ACP + H+ + NADPH in the cytosol. (3R)-3-Hydroxydecanoyl-[acyl-carrier-protein]:NADP+ oxidoreductase (No1), encoded by Bcoa_0089.
- 2.5253e-05 prot_G2TLG4 + pmet_R0153 => 3_Oxodecanoyl_ACP + H+ + NADPH in the cytosol. (3R)-3-Hydroxydecanoyl-[acyl-carrier-protein]:NADP+ oxidoreductase (No2), encoded by Bcoa_0241.
- 2.5253e-05 prot_G2TNR8 + pmet_R0153 => 3_Oxodecanoyl_ACP + H+ + NADPH in the cytosol. (3R)-3-Hydroxydecanoyl-[acyl-carrier-protein]:NADP+ oxidoreductase (No3), encoded by Bcoa_3064.
- 2.5253e-05 prot_G2TPW5 + pmet_R0153 => 3_Oxodecanoyl_ACP + H+ + NADPH in the cytosol. (3R)-3-Hydroxydecanoyl-[acyl-carrier-protein]:NADP+ oxidoreductase (No4), encoded by Bcoa_3139.
- 2.5253e-05 prot_G2TNV3 + pmet_R0153 => 3_Oxodecanoyl_ACP + H+ + NADPH in the cytosol. (3R)-3-Hydroxydecanoyl-[acyl-carrier-protein]:NADP+ oxidoreductase (No5), encoded by Bcoa_3332.
- (3R)_3_Hydroxydecanoyl_ACP + 3.6406e-06 prot_G2THW0 => H2O + trans_Dec_2_enoyl_ACP in the cytosol. (3R)-3-Hydroxybutanoyl-[acyl-carrier-protein] hydro-lyase (No1), encoded by Bcoa_1472.
- H+ + NADH + trans_Dec_2_enoyl_ACP => pmet_R0170_REV in the cytosol. decanoyl-[acp]:NAD+ trans-2-oxidoreductase (reversible) (arm), encoded by Bcoa_0328 or Bcoa_2838.
- 3.9683e-06 prot_G2TMR0 + pmet_R0170_REV => Decanoyl_ACP + NAD in the cytosol. decanoyl-[acp]:NAD+ trans-2-oxidoreductase (reversible) (No1), encoded by Bcoa_0328.
- Decanoyl_ACP + NAD => pmet_R0170 in the cytosol. decanoyl-[acp]:NAD+ trans-2-oxidoreductase (arm), encoded by Bcoa_0328 or Bcoa_2838.
- 3.9683e-06 prot_G2TMR0 + pmet_R0170 => H+ + NADH + trans_Dec_2_enoyl_ACP in the cytosol. decanoyl-[acp]:NAD+ trans-2-oxidoreductase (No1), encoded by Bcoa_0328.
- 3.9683e-06 prot_G2TPQ2 + pmet_R0170 => H+ + NADH + trans_Dec_2_enoyl_ACP in the cytosol. decanoyl-[acp]:NAD+ trans-2-oxidoreductase (No2), encoded by Bcoa_2838.
- Decanoyl_ACP + Malonyl_ACP => pmet_R0171 in the cytosol. Decanoyl-[acyl-carrier protein]:malonyl-[acyl-carrier-protein] C-acyltransferase (decarboxylating) (arm), encoded by Bcoa_0360 or Bcoa_1747.
- 0.0059102 prot_G2TNY0 + pmet_R0171 => 3_Oxododecanoyl_ACP + ACP + CO2 in the cytosol. Decanoyl-[acyl-carrier protein]:malonyl-[acyl-carrier-protein] C-acyltransferase (decarboxylating) (No1), encoded by Bcoa_0360.
- 3_Oxododecanoyl_ACP + H+ + NADPH => pmet_R0172_REV in the cytosol. (3R)-3-Hydroxydodecanoyl-[acyl-carrier-protein]:NADP+ oxidoreductase (reversible) (arm), encoded by Bcoa_0089 or Bcoa_0241 or Bcoa_3064 or Bcoa_3139 or Bcoa_3332.
- 2.5253e-05 prot_G2TJP3 + pmet_R0172_REV => (R)_3_Hydroxydodecanoyl_ACP + NADP in the cytosol. (3R)-3-Hydroxydodecanoyl-[acyl-carrier-protein]:NADP+ oxidoreductase (reversible) (No1), encoded by Bcoa_0089.
- (R)_3_Hydroxydodecanoyl_ACP + NADP => pmet_R0172 in the cytosol. (3R)-3-Hydroxydodecanoyl-[acyl-carrier-protein]:NADP+ oxidoreductase (arm), encoded by Bcoa_0089 or Bcoa_0241 or Bcoa_3064 or Bcoa_3139 or Bcoa_3332.
- 2.5253e-05 prot_G2TJP3 + pmet_R0172 => 3_Oxododecanoyl_ACP + H+ + NADPH in the cytosol. (3R)-3-Hydroxydodecanoyl-[acyl-carrier-protein]:NADP+ oxidoreductase (No1), encoded by Bcoa_0089.
- 2.5253e-05 prot_G2TLG4 + pmet_R0172 => 3_Oxododecanoyl_ACP + H+ + NADPH in the cytosol. (3R)-3-Hydroxydodecanoyl-[acyl-carrier-protein]:NADP+ oxidoreductase (No2), encoded by Bcoa_0241.
- 2.5253e-05 prot_G2TNR8 + pmet_R0172 => 3_Oxododecanoyl_ACP + H+ + NADPH in the cytosol. (3R)-3-Hydroxydodecanoyl-[acyl-carrier-protein]:NADP+ oxidoreductase (No3), encoded by Bcoa_3064.
- 2.5253e-05 prot_G2TPW5 + pmet_R0172 => 3_Oxododecanoyl_ACP + H+ + NADPH in the cytosol. (3R)-3-Hydroxydodecanoyl-[acyl-carrier-protein]:NADP+ oxidoreductase (No4), encoded by Bcoa_3139.
- 2.5253e-05 prot_G2TNV3 + pmet_R0172 => 3_Oxododecanoyl_ACP + H+ + NADPH in the cytosol. (3R)-3-Hydroxydodecanoyl-[acyl-carrier-protein]:NADP+ oxidoreductase (No5), encoded by Bcoa_3332.
- (R)_3_Hydroxydodecanoyl_ACP + 3.6406e-06 prot_G2THW0 => H2O + trans_Dodec_2_enoyl_ACP in the cytosol. (3R)-3-Hydroxybutanoyl-[acyl-carrier-protein] hydro-lyase (No1), encoded by Bcoa_1472.
- H+ + NADH + trans_Dodec_2_enoyl_ACP => pmet_R0161_REV in the cytosol. dodecanoyl-[acp]:NAD+ trans-2-oxidoreductase (reversible) (arm), encoded by Bcoa_0328 or Bcoa_2838.
- 3.9683e-06 prot_G2TMR0 + pmet_R0161_REV => Dodecanoyl_ACP + NAD in the cytosol. dodecanoyl-[acp]:NAD+ trans-2-oxidoreductase (reversible) (No1), encoded by Bcoa_0328.
- Dodecanoyl_ACP + NAD => pmet_R0161 in the cytosol. dodecanoyl-[acp]:NAD+ trans-2-oxidoreductase (arm), encoded by Bcoa_0328 or Bcoa_2838.
- 3.9683e-06 prot_G2TMR0 + pmet_R0161 => H+ + NADH + trans_Dodec_2_enoyl_ACP in the cytosol. dodecanoyl-[acp]:NAD+ trans-2-oxidoreductase (No1), encoded by Bcoa_0328.
- 3.9683e-06 prot_G2TPQ2 + pmet_R0161 => H+ + NADH + trans_Dodec_2_enoyl_ACP in the cytosol. dodecanoyl-[acp]:NAD+ trans-2-oxidoreductase (No2), encoded by Bcoa_2838.
- Dodecanoyl_ACP + Malonyl_ACP => pmet_R0162 in the cytosol. dodecanoyl-[acyl-carrier-protein]:malonyl-[acyl-carrier-protein] C-acyltransferase (decarboxylating) (arm), encoded by Bcoa_0360 or Bcoa_1747.
- 0.0059102 prot_G2TNY0 + pmet_R0162 => 3_Oxotetradecanoyl_ACP + ACP + CO2 in the cytosol. dodecanoyl-[acyl-carrier-protein]:malonyl-[acyl-carrier-protein] C-acyltransferase (decarboxylating) (No1), encoded by Bcoa_0360.
- 3_Oxotetradecanoyl_ACP + H+ + NADPH => pmet_R0159_REV in the cytosol. (3R)-3-Hydroxytetradecanoyl-[acyl-carrier-protein]:NADP+ oxidoreductase (reversible) (arm), encoded by Bcoa_0089 or Bcoa_0241 or Bcoa_3064 or Bcoa_3139 or Bcoa_3332.
- 2.5253e-05 prot_G2TJP3 + pmet_R0159_REV => (3R)_3_Hydroxytetradecanoyl_ACP + NADP in the cytosol. (3R)-3-Hydroxytetradecanoyl-[acyl-carrier-protein]:NADP+ oxidoreductase (reversible) (No1), encoded by Bcoa_0089.
- (3R)_3_Hydroxytetradecanoyl_ACP + NADP => pmet_R0159 in the cytosol. (3R)-3-Hydroxytetradecanoyl-[acyl-carrier-protein]:NADP+ oxidoreductase (arm), encoded by Bcoa_0089 or Bcoa_0241 or Bcoa_3064 or Bcoa_3139 or Bcoa_3332.
- 2.5253e-05 prot_G2TJP3 + pmet_R0159 => 3_Oxotetradecanoyl_ACP + H+ + NADPH in the cytosol. (3R)-3-Hydroxytetradecanoyl-[acyl-carrier-protein]:NADP+ oxidoreductase (No1), encoded by Bcoa_0089.
- 2.5253e-05 prot_G2TLG4 + pmet_R0159 => 3_Oxotetradecanoyl_ACP + H+ + NADPH in the cytosol. (3R)-3-Hydroxytetradecanoyl-[acyl-carrier-protein]:NADP+ oxidoreductase (No2), encoded by Bcoa_0241.
- 2.5253e-05 prot_G2TNR8 + pmet_R0159 => 3_Oxotetradecanoyl_ACP + H+ + NADPH in the cytosol. (3R)-3-Hydroxytetradecanoyl-[acyl-carrier-protein]:NADP+ oxidoreductase (No3), encoded by Bcoa_3064.
- 2.5253e-05 prot_G2TPW5 + pmet_R0159 => 3_Oxotetradecanoyl_ACP + H+ + NADPH in the cytosol. (3R)-3-Hydroxytetradecanoyl-[acyl-carrier-protein]:NADP+ oxidoreductase (No4), encoded by Bcoa_3139.
- 2.5253e-05 prot_G2TNV3 + pmet_R0159 => 3_Oxotetradecanoyl_ACP + H+ + NADPH in the cytosol. (3R)-3-Hydroxytetradecanoyl-[acyl-carrier-protein]:NADP+ oxidoreductase (No5), encoded by Bcoa_3332.
- (3R)_3_Hydroxytetradecanoyl_ACP + 3.6406e-06 prot_G2THW0 => H2O + trans_Tetradec_2_enoyl_ACP in the cytosol. (3R)-3-Hydroxypalmitoyl-[acyl-carrier-protein] hydro-lyase (No1), encoded by Bcoa_1472.
- H+ + NADH + trans_Tetradec_2_enoyl_ACP => pmet_R0174_REV in the cytosol. tetradecanoyl-[acp]:NAD+ trans-2-oxidoreductase (reversible) (arm), encoded by Bcoa_0328 or Bcoa_2838.
- 3.9683e-06 prot_G2TMR0 + pmet_R0174_REV => NAD + Tetradecanoyl_ACP in the cytosol. tetradecanoyl-[acp]:NAD+ trans-2-oxidoreductase (reversible) (No1), encoded by Bcoa_0328.
- NAD + Tetradecanoyl_ACP => pmet_R0174 in the cytosol. tetradecanoyl-[acp]:NAD+ trans-2-oxidoreductase (arm), encoded by Bcoa_0328 or Bcoa_2838.
- 3.9683e-06 prot_G2TMR0 + pmet_R0174 => H+ + NADH + trans_Tetradec_2_enoyl_ACP in the cytosol. tetradecanoyl-[acp]:NAD+ trans-2-oxidoreductase (No1), encoded by Bcoa_0328.
- 3.9683e-06 prot_G2TPQ2 + pmet_R0174 => H+ + NADH + trans_Tetradec_2_enoyl_ACP in the cytosol. tetradecanoyl-[acp]:NAD+ trans-2-oxidoreductase (No2), encoded by Bcoa_2838.
- Malonyl_ACP + Tetradecanoyl_ACP => pmet_R0175 in the cytosol. Tetradecanoyl-[acyl-carrier protein]:malonyl-[acyl-carrier-protein] C-acyltransferase (decarboxylating) (arm), encoded by Bcoa_0360 or Bcoa_1747.
- 0.0059102 prot_G2TNY0 + pmet_R0175 => 3_Oxohexadecanoyl_ACP + ACP + CO2 in the cytosol. Tetradecanoyl-[acyl-carrier protein]:malonyl-[acyl-carrier-protein] C-acyltransferase (decarboxylating) (No1), encoded by Bcoa_0360.
- 3_Oxohexadecanoyl_ACP + H+ + NADPH => pmet_R0157_REV in the cytosol. (3R)-3-Hydroxypalmitoyl-[acyl-carrier-protein]:NADP+ oxidoreductase (reversible) (arm), encoded by Bcoa_0089 or Bcoa_0241 or Bcoa_3064 or Bcoa_3139 or Bcoa_3332.
- 2.5253e-05 prot_G2TJP3 + pmet_R0157_REV => (3R)_3_Hydroxypalmitoyl_ACP + NADP in the cytosol. (3R)-3-Hydroxypalmitoyl-[acyl-carrier-protein]:NADP+ oxidoreductase (reversible) (No1), encoded by Bcoa_0089.
- (3R)_3_Hydroxypalmitoyl_ACP + NADP => pmet_R0157 in the cytosol. (3R)-3-Hydroxypalmitoyl-[acyl-carrier-protein]:NADP+ oxidoreductase (arm), encoded by Bcoa_0089 or Bcoa_0241 or Bcoa_3064 or Bcoa_3139 or Bcoa_3332.
- 2.5253e-05 prot_G2TJP3 + pmet_R0157 => 3_Oxohexadecanoyl_ACP + H+ + NADPH in the cytosol. (3R)-3-Hydroxypalmitoyl-[acyl-carrier-protein]:NADP+ oxidoreductase (No1), encoded by Bcoa_0089.
- 2.5253e-05 prot_G2TLG4 + pmet_R0157 => 3_Oxohexadecanoyl_ACP + H+ + NADPH in the cytosol. (3R)-3-Hydroxypalmitoyl-[acyl-carrier-protein]:NADP+ oxidoreductase (No2), encoded by Bcoa_0241.
- 2.5253e-05 prot_G2TNR8 + pmet_R0157 => 3_Oxohexadecanoyl_ACP + H+ + NADPH in the cytosol. (3R)-3-Hydroxypalmitoyl-[acyl-carrier-protein]:NADP+ oxidoreductase (No3), encoded by Bcoa_3064.
- 2.5253e-05 prot_G2TPW5 + pmet_R0157 => 3_Oxohexadecanoyl_ACP + H+ + NADPH in the cytosol. (3R)-3-Hydroxypalmitoyl-[acyl-carrier-protein]:NADP+ oxidoreductase (No4), encoded by Bcoa_3139.
- 2.5253e-05 prot_G2TNV3 + pmet_R0157 => 3_Oxohexadecanoyl_ACP + H+ + NADPH in the cytosol. (3R)-3-Hydroxypalmitoyl-[acyl-carrier-protein]:NADP+ oxidoreductase (No5), encoded by Bcoa_3332.
- (3R)_3_Hydroxypalmitoyl_ACP + 3.6406e-06 prot_G2THW0 => H2O + trans_Hexadec_2_enoyl_ACP in the cytosol. (3R)-3-hydroxypalmitoyl-[acyl-carrier-protein] hydro-lyase (No1), encoded by Bcoa_1472.
- H+ + NADH + trans_Hexadec_2_enoyl_ACP => pmet_R0176_REV in the cytosol. hexadecanoyl-[acp]:NAD+ trans-2-oxidoreductase (reversible) (arm), encoded by Bcoa_0328 or Bcoa_2838.
- 3.9683e-06 prot_G2TMR0 + pmet_R0176_REV => Hexadecanoyl_ACP + NAD in the cytosol. hexadecanoyl-[acp]:NAD+ trans-2-oxidoreductase (reversible) (No1), encoded by Bcoa_0328.
- Hexadecanoyl_ACP + NAD => pmet_R0176 in the cytosol. hexadecanoyl-[acp]:NAD+ trans-2-oxidoreductase (arm), encoded by Bcoa_0328 or Bcoa_2838.
- 3.9683e-06 prot_G2TMR0 + pmet_R0176 => H+ + NADH + trans_Hexadec_2_enoyl_ACP in the cytosol. hexadecanoyl-[acp]:NAD+ trans-2-oxidoreductase (No1), encoded by Bcoa_0328.
- 3.9683e-06 prot_G2TPQ2 + pmet_R0176 => H+ + NADH + trans_Hexadec_2_enoyl_ACP in the cytosol. hexadecanoyl-[acp]:NAD+ trans-2-oxidoreductase (No2), encoded by Bcoa_2838.
- Hexadecanoyl_ACP + Malonyl_ACP => pmet_R0177 in the cytosol. (arm), encoded by Bcoa_0360 or Bcoa_1747.
- 0.0059102 prot_G2TNY0 + pmet_R0177 => 3_Oxostearoyl_ACP + ACP + CO2 in the cytosol. (No1), encoded by Bcoa_0360.
- 3_Oxostearoyl_ACP + H+ + NADPH => pmet_R0178 in the cytosol. (arm), encoded by Bcoa_0089 or Bcoa_0241 or Bcoa_3064 or Bcoa_3139 or Bcoa_3332.
- 2.5253e-05 prot_G2TJP3 + pmet_R0178 => (R)_3_Hydroxyoctadecanoyl_ACP + NADP in the cytosol. (No1), encoded by Bcoa_0089.
- (R)_3_Hydroxyoctadecanoyl_ACP + 3.6406e-06 prot_G2THW0 => (2E)_Octadecenoyl_ACP + H2O in the cytosol. (No1), encoded by Bcoa_1472.
- (2E)_Octadecenoyl_ACP + H+ + NADH => pmet_R0180 in the cytosol. octadecanoyl-[acp]:NAD+ trans-2-oxidoreductase (arm), encoded by Bcoa_0328 or Bcoa_2838.
- 3.9683e-06 prot_G2TMR0 + pmet_R0180 => NAD + Octadecanoyl_ACP in the cytosol. octadecanoyl-[acp]:NAD+ trans-2-oxidoreductase (No1), encoded by Bcoa_0328.
- 0.57 (2E)_Octadecenoyl_ACP + Glycerol_3_phosphate + 0.321 Hexadecanoyl_ACP + 0.0116 Octadecanoyl_ACP + 0.0974 Tetradecanoyl_ACP => pmet_R0234 in the cytosol. acyl-ACP:sn-glycerol-3-phosphate 1-O-acyltransferase (arm), encoded by Bcoa_0091 or Bcoa_3168.
- 9.6017e-07 prot_G2TJP5 + pmet_R0234 => 1_Acyl_sn_glycerol_3_phosphate + ACP in the cytosol. acyl-ACP:sn-glycerol-3-phosphate 1-O-acyltransferase (No1), encoded by Bcoa_0091.
- 1_Acyl_sn_glycerol_3_phosphate + 2_3_Dehydroacyl_CoA + 9.6017e-07 prot_G2TNN1 => CoA + Phosphatidate in the cytosol. 2,3-Dehydroacyl-CoA:1-acyl-sn-glycerol-3-phosphate 2-O-acyltransferase (No1), encoded by Bcoa_3027.
- ADP + Phosphatidate + 1.2077e-05 prot_G2TJ71 => 1_2_Diacyl_sn_glycerol + ATP in the cytosol. ATP:1,2-diacylglycerol 3-phosphotransferase (reversible) (No1), encoded by Bcoa_1637.
- 1_2_Diacyl_sn_glycerol + UDP_glucose + 0.00024582 prot_G2TPB1 => Monoglucosyldiacylglycerol + UDP in the cytosol. UDP-alpha-D-glucose:1,2-diacyl-sn-glycerol 3-beta-D-glucosyltransferase (No1), encoded by Bcoa_2253.
- Monoglucosyldiacylglycerol + UDP_glucose + 0.00024582 prot_G2TPB1 => Diglucosyldiacylglycerol + UDP in the cytosol. UDP-alpha-D-glucose:1,2-diacyl-3-O-(beta-D-glucopyranosyl)-sn-glycerol 6-glucosyltransferase (No1), encoded by Bcoa_2253.
- 1.14 (2E)_Octadecenoyl_ACP + 1_Acyl_sn_glycerol_3_phosphate + 0.642 Hexadecanoyl_ACP + 0.0232 Octadecanoyl_ACP + 0.1948 Tetradecanoyl_ACP + 9.6017e-07 prot_G2TNN1 => 2 ACP + Phosphatidate in the cytosol. acyl-ACP:1-acyl-sn-glycerol-3-phosphate 2-O-acyltransferase (No1), encoded by Bcoa_3027.
- 9.6017e-07 prot_G2TPZ4 + pmet_R0234 => 1_Acyl_sn_glycerol_3_phosphate + ACP in the cytosol. acyl-ACP:sn-glycerol-3-phosphate 1-O-acyltransferase (No2), encoded by Bcoa_3168.
- NAD + Octadecanoyl_ACP => pmet_R0180_REV in the cytosol. octadecanoyl-[acp]:NAD+ trans-2-oxidoreductase (reversible) (arm), encoded by Bcoa_0328 or Bcoa_2838.
- 3.9683e-06 prot_G2TMR0 + pmet_R0180_REV => (2E)_Octadecenoyl_ACP + H+ + NADH in the cytosol. octadecanoyl-[acp]:NAD+ trans-2-oxidoreductase (reversible) (No1), encoded by Bcoa_0328.
- 3.9683e-06 prot_G2TPQ2 + pmet_R0180_REV => (2E)_Octadecenoyl_ACP + H+ + NADH in the cytosol. octadecanoyl-[acp]:NAD+ trans-2-oxidoreductase (reversible) (No2), encoded by Bcoa_2838.
- 3.9683e-06 prot_G2TPQ2 + pmet_R0180 => NAD + Octadecanoyl_ACP in the cytosol. octadecanoyl-[acp]:NAD+ trans-2-oxidoreductase (No2), encoded by Bcoa_2838.
- (R)_3_Hydroxyoctadecanoyl_ACP + NADP => pmet_R0178_REV in the cytosol. (reversible) (arm), encoded by Bcoa_0089 or Bcoa_0241 or Bcoa_3064 or Bcoa_3139 or Bcoa_3332.
- 2.5253e-05 prot_G2TJP3 + pmet_R0178_REV => 3_Oxostearoyl_ACP + H+ + NADPH in the cytosol. (reversible) (No1), encoded by Bcoa_0089.
- 2.5253e-05 prot_G2TLG4 + pmet_R0178_REV => 3_Oxostearoyl_ACP + H+ + NADPH in the cytosol. (reversible) (No2), encoded by Bcoa_0241.
- 2.5253e-05 prot_G2TNR8 + pmet_R0178_REV => 3_Oxostearoyl_ACP + H+ + NADPH in the cytosol. (reversible) (No3), encoded by Bcoa_3064.
- 2.5253e-05 prot_G2TPW5 + pmet_R0178_REV => 3_Oxostearoyl_ACP + H+ + NADPH in the cytosol. (reversible) (No4), encoded by Bcoa_3139.
- 2.5253e-05 prot_G2TNV3 + pmet_R0178_REV => 3_Oxostearoyl_ACP + H+ + NADPH in the cytosol. (reversible) (No5), encoded by Bcoa_3332.
- 2.5253e-05 prot_G2TLG4 + pmet_R0178 => (R)_3_Hydroxyoctadecanoyl_ACP + NADP in the cytosol. (No2), encoded by Bcoa_0241.
- 2.5253e-05 prot_G2TNR8 + pmet_R0178 => (R)_3_Hydroxyoctadecanoyl_ACP + NADP in the cytosol. (No3), encoded by Bcoa_3064.
- 2.5253e-05 prot_G2TPW5 + pmet_R0178 => (R)_3_Hydroxyoctadecanoyl_ACP + NADP in the cytosol. (No4), encoded by Bcoa_3139.
- 2.5253e-05 prot_G2TNV3 + pmet_R0178 => (R)_3_Hydroxyoctadecanoyl_ACP + NADP in the cytosol. (No5), encoded by Bcoa_3332.
- 0.0059102 prot_G2TI09 + pmet_R0177 => 3_Oxostearoyl_ACP + ACP + CO2 in the cytosol. (No2), encoded by Bcoa_1747.
- 3.9683e-06 prot_G2TPQ2 + pmet_R0176_REV => Hexadecanoyl_ACP + NAD in the cytosol. hexadecanoyl-[acp]:NAD+ trans-2-oxidoreductase (reversible) (No2), encoded by Bcoa_2838.
- 2.5253e-05 prot_G2TLG4 + pmet_R0157_REV => (3R)_3_Hydroxypalmitoyl_ACP + NADP in the cytosol. (3R)-3-Hydroxypalmitoyl-[acyl-carrier-protein]:NADP+ oxidoreductase (reversible) (No2), encoded by Bcoa_0241.
- 2.5253e-05 prot_G2TNR8 + pmet_R0157_REV => (3R)_3_Hydroxypalmitoyl_ACP + NADP in the cytosol. (3R)-3-Hydroxypalmitoyl-[acyl-carrier-protein]:NADP+ oxidoreductase (reversible) (No3), encoded by Bcoa_3064.
- 2.5253e-05 prot_G2TPW5 + pmet_R0157_REV => (3R)_3_Hydroxypalmitoyl_ACP + NADP in the cytosol. (3R)-3-Hydroxypalmitoyl-[acyl-carrier-protein]:NADP+ oxidoreductase (reversible) (No4), encoded by Bcoa_3139.
- 2.5253e-05 prot_G2TNV3 + pmet_R0157_REV => (3R)_3_Hydroxypalmitoyl_ACP + NADP in the cytosol. (3R)-3-Hydroxypalmitoyl-[acyl-carrier-protein]:NADP+ oxidoreductase (reversible) (No5), encoded by Bcoa_3332.
- 0.0059102 prot_G2TI09 + pmet_R0175 => 3_Oxohexadecanoyl_ACP + ACP + CO2 in the cytosol. Tetradecanoyl-[acyl-carrier protein]:malonyl-[acyl-carrier-protein] C-acyltransferase (decarboxylating) (No2), encoded by Bcoa_1747.
- 3.9683e-06 prot_G2TPQ2 + pmet_R0174_REV => NAD + Tetradecanoyl_ACP in the cytosol. tetradecanoyl-[acp]:NAD+ trans-2-oxidoreductase (reversible) (No2), encoded by Bcoa_2838.
- 2.5253e-05 prot_G2TLG4 + pmet_R0159_REV => (3R)_3_Hydroxytetradecanoyl_ACP + NADP in the cytosol. (3R)-3-Hydroxytetradecanoyl-[acyl-carrier-protein]:NADP+ oxidoreductase (reversible) (No2), encoded by Bcoa_0241.
- 2.5253e-05 prot_G2TNR8 + pmet_R0159_REV => (3R)_3_Hydroxytetradecanoyl_ACP + NADP in the cytosol. (3R)-3-Hydroxytetradecanoyl-[acyl-carrier-protein]:NADP+ oxidoreductase (reversible) (No3), encoded by Bcoa_3064.
- 2.5253e-05 prot_G2TPW5 + pmet_R0159_REV => (3R)_3_Hydroxytetradecanoyl_ACP + NADP in the cytosol. (3R)-3-Hydroxytetradecanoyl-[acyl-carrier-protein]:NADP+ oxidoreductase (reversible) (No4), encoded by Bcoa_3139.
- 2.5253e-05 prot_G2TNV3 + pmet_R0159_REV => (3R)_3_Hydroxytetradecanoyl_ACP + NADP in the cytosol. (3R)-3-Hydroxytetradecanoyl-[acyl-carrier-protein]:NADP+ oxidoreductase (reversible) (No5), encoded by Bcoa_3332.
- 0.0059102 prot_G2TI09 + pmet_R0162 => 3_Oxotetradecanoyl_ACP + ACP + CO2 in the cytosol. dodecanoyl-[acyl-carrier-protein]:malonyl-[acyl-carrier-protein] C-acyltransferase (decarboxylating) (No2), encoded by Bcoa_1747.
- 3.9683e-06 prot_G2TPQ2 + pmet_R0161_REV => Dodecanoyl_ACP + NAD in the cytosol. dodecanoyl-[acp]:NAD+ trans-2-oxidoreductase (reversible) (No2), encoded by Bcoa_2838.
- 2.5253e-05 prot_G2TLG4 + pmet_R0172_REV => (R)_3_Hydroxydodecanoyl_ACP + NADP in the cytosol. (3R)-3-Hydroxydodecanoyl-[acyl-carrier-protein]:NADP+ oxidoreductase (reversible) (No2), encoded by Bcoa_0241.
- 2.5253e-05 prot_G2TNR8 + pmet_R0172_REV => (R)_3_Hydroxydodecanoyl_ACP + NADP in the cytosol. (3R)-3-Hydroxydodecanoyl-[acyl-carrier-protein]:NADP+ oxidoreductase (reversible) (No3), encoded by Bcoa_3064.
- 2.5253e-05 prot_G2TPW5 + pmet_R0172_REV => (R)_3_Hydroxydodecanoyl_ACP + NADP in the cytosol. (3R)-3-Hydroxydodecanoyl-[acyl-carrier-protein]:NADP+ oxidoreductase (reversible) (No4), encoded by Bcoa_3139.
- 2.5253e-05 prot_G2TNV3 + pmet_R0172_REV => (R)_3_Hydroxydodecanoyl_ACP + NADP in the cytosol. (3R)-3-Hydroxydodecanoyl-[acyl-carrier-protein]:NADP+ oxidoreductase (reversible) (No5), encoded by Bcoa_3332.
- 0.0059102 prot_G2TI09 + pmet_R0171 => 3_Oxododecanoyl_ACP + ACP + CO2 in the cytosol. Decanoyl-[acyl-carrier protein]:malonyl-[acyl-carrier-protein] C-acyltransferase (decarboxylating) (No2), encoded by Bcoa_1747.
- 3.9683e-06 prot_G2TPQ2 + pmet_R0170_REV => Decanoyl_ACP + NAD in the cytosol. decanoyl-[acp]:NAD+ trans-2-oxidoreductase (reversible) (No2), encoded by Bcoa_2838.
- 2.5253e-05 prot_G2TLG4 + pmet_R0153_REV => (3R)_3_Hydroxydecanoyl_ACP + NADP in the cytosol. (3R)-3-Hydroxydecanoyl-[acyl-carrier-protein]:NADP+ oxidoreductase (reversible) (No2), encoded by Bcoa_0241.
- 2.5253e-05 prot_G2TNR8 + pmet_R0153_REV => (3R)_3_Hydroxydecanoyl_ACP + NADP in the cytosol. (3R)-3-Hydroxydecanoyl-[acyl-carrier-protein]:NADP+ oxidoreductase (reversible) (No3), encoded by Bcoa_3064.
- 2.5253e-05 prot_G2TPW5 + pmet_R0153_REV => (3R)_3_Hydroxydecanoyl_ACP + NADP in the cytosol. (3R)-3-Hydroxydecanoyl-[acyl-carrier-protein]:NADP+ oxidoreductase (reversible) (No4), encoded by Bcoa_3139.
- 2.5253e-05 prot_G2TNV3 + pmet_R0153_REV => (3R)_3_Hydroxydecanoyl_ACP + NADP in the cytosol. (3R)-3-Hydroxydecanoyl-[acyl-carrier-protein]:NADP+ oxidoreductase (reversible) (No5), encoded by Bcoa_3332.
- 0.0059102 prot_G2TI09 + pmet_R0169 => 3_Oxodecanoyl_ACP + ACP + CO2 in the cytosol. Octanoyl-[acyl-carrier protein]:malonyl-[acyl-carrier-protein] C-acyltransferase (decarboxylating) (No2), encoded by Bcoa_1747.
- 3.9683e-06 prot_G2TPQ2 + pmet_R0168_REV => NAD + Octanoyl_ACP in the cytosol. octanoyl-[acp]:NAD+ trans-2-oxidoreductase (reversible) (No2), encoded by Bcoa_2838.
- (3R)_3_Hydroxyoctanoyl_ACP + NADP => pmet_R0155_REV in the cytosol. (3R)-3-Hydroxyoctanoyl-[acyl-carrier-protein]:NADP+ oxidoreductase (reversible) (arm), encoded by Bcoa_0089 or Bcoa_0241 or Bcoa_3064 or Bcoa_3139 or Bcoa_3332.
- 2.5253e-05 prot_G2TJP3 + pmet_R0155_REV => 3_Oxooctanoyl_ACP + H+ + NADPH in the cytosol. (3R)-3-Hydroxyoctanoyl-[acyl-carrier-protein]:NADP+ oxidoreductase (reversible) (No1), encoded by Bcoa_0089.
- 2.5253e-05 prot_G2TLG4 + pmet_R0155_REV => 3_Oxooctanoyl_ACP + H+ + NADPH in the cytosol. (3R)-3-Hydroxyoctanoyl-[acyl-carrier-protein]:NADP+ oxidoreductase (reversible) (No2), encoded by Bcoa_0241.
- 2.5253e-05 prot_G2TNR8 + pmet_R0155_REV => 3_Oxooctanoyl_ACP + H+ + NADPH in the cytosol. (3R)-3-Hydroxyoctanoyl-[acyl-carrier-protein]:NADP+ oxidoreductase (reversible) (No3), encoded by Bcoa_3064.
- 2.5253e-05 prot_G2TPW5 + pmet_R0155_REV => 3_Oxooctanoyl_ACP + H+ + NADPH in the cytosol. (3R)-3-Hydroxyoctanoyl-[acyl-carrier-protein]:NADP+ oxidoreductase (reversible) (No4), encoded by Bcoa_3139.
- 2.5253e-05 prot_G2TNV3 + pmet_R0155_REV => 3_Oxooctanoyl_ACP + H+ + NADPH in the cytosol. (3R)-3-Hydroxyoctanoyl-[acyl-carrier-protein]:NADP+ oxidoreductase (reversible) (No5), encoded by Bcoa_3332.
- 2.5253e-05 prot_G2TLG4 + pmet_R0155 => (3R)_3_Hydroxyoctanoyl_ACP + NADP in the cytosol. (3R)-3-Hydroxyoctanoyl-[acyl-carrier-protein]:NADP+ oxidoreductase (No2), encoded by Bcoa_0241.
- 2.5253e-05 prot_G2TNR8 + pmet_R0155 => (3R)_3_Hydroxyoctanoyl_ACP + NADP in the cytosol. (3R)-3-Hydroxyoctanoyl-[acyl-carrier-protein]:NADP+ oxidoreductase (No3), encoded by Bcoa_3064.
- 2.5253e-05 prot_G2TPW5 + pmet_R0155 => (3R)_3_Hydroxyoctanoyl_ACP + NADP in the cytosol. (3R)-3-Hydroxyoctanoyl-[acyl-carrier-protein]:NADP+ oxidoreductase (No4), encoded by Bcoa_3139.
- 2.5253e-05 prot_G2TNV3 + pmet_R0155 => (3R)_3_Hydroxyoctanoyl_ACP + NADP in the cytosol. (3R)-3-Hydroxyoctanoyl-[acyl-carrier-protein]:NADP+ oxidoreductase (No5), encoded by Bcoa_3332.
- 0.0059102 prot_G2TI09 + pmet_R0167 => 3_Oxooctanoyl_ACP + ACP + CO2 in the cytosol. hexanoyl-[acyl-carrier protein]:malonyl-[acyl-carrier-protein] C-acyltransferase (decarboxylating)  (No2), encoded by Bcoa_1747.
- 3.9683e-06 prot_G2TPQ2 + pmet_R0166_REV => Hexanoyl_ACP + NAD in the cytosol. hexanoyl-[acp]:NAD+ trans-2-oxidoreductase (reversible) (No2), encoded by Bcoa_2838.
- 2.5253e-05 prot_G2TLG4 + pmet_R0164_REV => D_3_Hydroxyhexanoyl_ACP + NADP in the cytosol. (3R)-3-Hydroxyhexanoyl-[acyl-carrier-protein]:NADP+ oxidoreductase (reversible) (No2), encoded by Bcoa_0241.
- 2.5253e-05 prot_G2TNR8 + pmet_R0164_REV => D_3_Hydroxyhexanoyl_ACP + NADP in the cytosol. (3R)-3-Hydroxyhexanoyl-[acyl-carrier-protein]:NADP+ oxidoreductase (reversible) (No3), encoded by Bcoa_3064.
- 2.5253e-05 prot_G2TPW5 + pmet_R0164_REV => D_3_Hydroxyhexanoyl_ACP + NADP in the cytosol. (3R)-3-Hydroxyhexanoyl-[acyl-carrier-protein]:NADP+ oxidoreductase (reversible) (No4), encoded by Bcoa_3139.
- 2.5253e-05 prot_G2TNV3 + pmet_R0164_REV => D_3_Hydroxyhexanoyl_ACP + NADP in the cytosol. (3R)-3-Hydroxyhexanoyl-[acyl-carrier-protein]:NADP+ oxidoreductase (reversible) (No5), encoded by Bcoa_3332.
- 0.0059102 prot_G2TI09 + pmet_R0163 => 3_Oxohexanoyl_ACP + ACP + CO2 in the cytosol. butyryl-[acyl-carrier protein]:malonyl-[acyl-carrier-protein] C-acyltransferase (decarboxylating) (No2), encoded by Bcoa_1747.
- 3.9683e-06 prot_G2TPQ2 + pmet_R0151_REV => Butyryl_ACP + NAD in the cytosol. butyryl-[acp]:NAD+ trans-2-oxidoreductase (reversible) (No2), encoded by Bcoa_2838.
- (3R)_3_Hydroxybutanoyl_ACP + NADP => pmet_R0152 in the cytosol. (3R)-3-Hydroxybutanoyl-[acyl-carrier protein]:NADP+ oxidoreductase (arm), encoded by Bcoa_0089 or Bcoa_0241 or Bcoa_3064 or Bcoa_3139 or Bcoa_3332.
- pmet_R0152 + 2.5253e-05 prot_G2TJP3 => Acetoacetyl_ACP + H+ + NADPH in the cytosol. (3R)-3-Hydroxybutanoyl-[acyl-carrier protein]:NADP+ oxidoreductase (No1), encoded by Bcoa_0089.
- pmet_R0152 + 2.5253e-05 prot_G2TLG4 => Acetoacetyl_ACP + H+ + NADPH in the cytosol. (3R)-3-Hydroxybutanoyl-[acyl-carrier protein]:NADP+ oxidoreductase (No2), encoded by Bcoa_0241.
- pmet_R0152 + 2.5253e-05 prot_G2TNR8 => Acetoacetyl_ACP + H+ + NADPH in the cytosol. (3R)-3-Hydroxybutanoyl-[acyl-carrier protein]:NADP+ oxidoreductase (No3), encoded by Bcoa_3064.
- pmet_R0152 + 2.5253e-05 prot_G2TPW5 => Acetoacetyl_ACP + H+ + NADPH in the cytosol. (3R)-3-Hydroxybutanoyl-[acyl-carrier protein]:NADP+ oxidoreductase (No4), encoded by Bcoa_3139.
- pmet_R0152 + 2.5253e-05 prot_G2TNV3 => Acetoacetyl_ACP + H+ + NADPH in the cytosol. (3R)-3-Hydroxybutanoyl-[acyl-carrier protein]:NADP+ oxidoreductase (No5), encoded by Bcoa_3332.
- 2.5253e-05 prot_G2TLG4 + pmet_R0152_REV => (3R)_3_Hydroxybutanoyl_ACP + NADP in the cytosol. (3R)-3-Hydroxybutanoyl-[acyl-carrier protein]:NADP+ oxidoreductase (reversible) (No2), encoded by Bcoa_0241.
- 2.5253e-05 prot_G2TNR8 + pmet_R0152_REV => (3R)_3_Hydroxybutanoyl_ACP + NADP in the cytosol. (3R)-3-Hydroxybutanoyl-[acyl-carrier protein]:NADP+ oxidoreductase (reversible) (No3), encoded by Bcoa_3064.
- 2.5253e-05 prot_G2TPW5 + pmet_R0152_REV => (3R)_3_Hydroxybutanoyl_ACP + NADP in the cytosol. (3R)-3-Hydroxybutanoyl-[acyl-carrier protein]:NADP+ oxidoreductase (reversible) (No4), encoded by Bcoa_3139.
- 2.5253e-05 prot_G2TNV3 + pmet_R0152_REV => (3R)_3_Hydroxybutanoyl_ACP + NADP in the cytosol. (3R)-3-Hydroxybutanoyl-[acyl-carrier protein]:NADP+ oxidoreductase (reversible) (No5), encoded by Bcoa_3332.
- pmet_R0149 + 0.0059102 prot_G2TI09 => ACP + Acetoacetyl_ACP + CO2 in the cytosol. Acyl-[acyl-carrier-protein]:malonyl-[acyl-carrier-protein] C-acyltransferase (decarboxylating) (No2), encoded by Bcoa_1747.
- Acetyl_CoA + Malonyl_ACP => pmet_R0181 in the cytosol. acetyl-CoA:malonyl-[acyl-carrier protein] C-acetyltransferase (decarboxylating) (arm), encoded by Bcoa_0361 or Bcoa_2013.
- pmet_R0181 + 9.9206e-06 prot_G2TNY1 => Acetoacetyl_ACP + CO2 + CoA in the cytosol. acetyl-CoA:malonyl-[acyl-carrier protein] C-acetyltransferase (decarboxylating) (No1), encoded by Bcoa_0361.
- pmet_R0181 + 9.9206e-06 prot_G2TMX4 => Acetoacetyl_ACP + CO2 + CoA in the cytosol. acetyl-CoA:malonyl-[acyl-carrier protein] C-acetyltransferase (decarboxylating) (No2), encoded by Bcoa_2013.
- Malonyl_ACP + Malonyl_ACP_methyl_ester => pmet_R0553 in the cytosol. malonyl-[acyl-carrier protein]-methyl-ester:malonyl-[acyl-carrier protein]  C-acyltransferase (arm), encoded by Bcoa_0360 or Bcoa_1747.
- 0.0059102 prot_G2TNY0 + pmet_R0553 => 3_Ketoglutaryl_ACP_methyl_ester + ACP + CO2 in the cytosol. malonyl-[acyl-carrier protein]-methyl-ester:malonyl-[acyl-carrier protein]  C-acyltransferase (No1), encoded by Bcoa_0360.
- 3_Ketoglutaryl_ACP_methyl_ester + H+ + NADPH => pmet_R0554 in the cytosol. 3-hydroxyglutaryl-[acp]-methyl-ester:NADP+ oxidoreductase  (arm), encoded by Bcoa_0089 or Bcoa_0241 or Bcoa_3064 or Bcoa_3139 or Bcoa_3332.
- 2.5253e-05 prot_G2TJP3 + pmet_R0554 => 3_Hydroxyglutaryl_ACP_methyl_ester + NADP in the cytosol. 3-hydroxyglutaryl-[acp]-methyl-ester:NADP+ oxidoreductase  (No1), encoded by Bcoa_0089.
- 3_Hydroxyglutaryl_ACP_methyl_ester + 3.6406e-06 prot_G2THW0 => Enoylglutaryl_ACP_methyl_ester + H2O in the cytosol. 3-hydroxyglutaryl-[acp]-methyl-ester hydro-lyase (No1), encoded by Bcoa_1472.
- Enoylglutaryl_ACP_methyl_ester + H+ + NADPH + 3.9683e-06 prot_G2TMR0 => Glutaryl_ACP_methyl_ester + NADP in the cytosol. glutaryl-[acp]-methyl-ester:NADP+ oxidoreductase (No1), encoded by Bcoa_0328.
- Glutaryl_ACP_methyl_ester + Malonyl_ACP => pmet_R0557 in the cytosol. glutaryl-[acp]-methyl-ester:malonyl-[acyl-carrier protein] C-acyltransferase (decarboxylating)  (arm), encoded by Bcoa_0360 or Bcoa_1747.
- 0.0059102 prot_G2TNY0 + pmet_R0557 => 3_Ketopimeloyl_ACP_methyl_ester + ACP + CO2 in the cytosol. glutaryl-[acp]-methyl-ester:malonyl-[acyl-carrier protein] C-acyltransferase (decarboxylating)  (No1), encoded by Bcoa_0360.
- 3_Ketopimeloyl_ACP_methyl_ester + H+ + NADPH => pmet_R0558 in the cytosol. 3-hydroxypimeloyl-[acp]-methyl-ester:NADP+ oxidoreductase  (arm), encoded by Bcoa_0089 or Bcoa_0241 or Bcoa_3064 or Bcoa_3139 or Bcoa_3332.